One subsystem of blankName (saracardoso/Metabolic_Models), a genome-scale metabolic model of Homo sapiens: 4034 reactions and 586 genes (part 21 of 21).

reaction | equation | compartment | EC | gene rule | PMID
Transport of Sphingomyelin (D18:1/16:0), Active Transport | ATP [cytosol] + H2O [cytosol] + Sm (D18:1/16:0), Sphingomyelin [cytosol] -> ADP [cytosol] + H+ [cytosol] + Pi [cytosol] + Sm (D18:1/16:0), Sphingomyelin [extracellular] | several | 3.6.3.44 | ABCB1 or ABCC1 | - Closed in the default model.
Transport of Sphingomyelin (D18:1/16:1) | Sm (D18:1/16:1), Sphingomyelin [cytosol] -> Sm (D18:1/16:1), Sphingomyelin [extracellular] | several | - | - | - Closed in the default model.
Transport of Sphingomyelin (D18:1/16:1), Vescicular Transport | Sm (D18:1/16:1), Sphingomyelin [extracellular] -> Sm (D18:1/16:1), Sphingomyelin [cytosol] | several | 3.6.3.1 | - | 11581500, 10856719 Closed in the default model.
Transport of Sphingomyelin (D18:1/16:1), Active Transport | ATP [cytosol] + H2O [cytosol] + Sm (D18:1/16:1), Sphingomyelin [cytosol] -> ADP [cytosol] + H+ [cytosol] + Pi [cytosol] + Sm (D18:1/16:1), Sphingomyelin [extracellular] | several | 3.6.3.44 | ABCB1 or ABCC1 | - Closed in the default model.
Transport of Sphingomyelin (D18:1/17:0) | Sm (D18:1/17:0), Sphingomyelin [cytosol] -> Sm (D18:1/17:0), Sphingomyelin [extracellular] | several | 2.3.1.13 | - | - Closed in the default model.
Transport of Sphingomyelin (D18:1/17:0), Vescicular | Sm (D18:1/17:0), Sphingomyelin [extracellular] -> Sm (D18:1/17:0), Sphingomyelin [cytosol] | several | 3.6.3.1 | - | 11581500, 10856719 Closed in the default model.
Transport of Sphingomyelin (D18:1/17:0), Active | ATP [cytosol] + H2O [cytosol] + Sm (D18:1/17:0), Sphingomyelin [cytosol] -> ADP [cytosol] + H+ [cytosol] + Pi [cytosol] + Sm (D18:1/17:0), Sphingomyelin [extracellular] | several | 3.6.3.44 | ABCB1 or ABCC1 | - Closed in the default model.
Transport of Sphingomyelin (D18:1/18:0) | Sm (D18:1/18:0), Sphingomyelin [cytosol] -> Sm (D18:1/18:0), Sphingomyelin [extracellular] | several | - | - | - Closed in the default model.
Transport of Sphingomyelin (D18:1/18:0), Vescicular | Sm (D18:1/18:0), Sphingomyelin [extracellular] -> Sm (D18:1/18:0), Sphingomyelin [cytosol] | several | - | - | 11581500, 10856719 Closed in the default model.
Transport of Sphingomyelin (D18:1/18:0), Active | ATP [cytosol] + H2O [cytosol] + Sm (D18:1/18:0), Sphingomyelin [cytosol] -> ADP [cytosol] + H+ [cytosol] + Pi [cytosol] + Sm (D18:1/18:0), Sphingomyelin [extracellular] | several | 3.6.3.44 | ABCB1 or ABCC1 | - Closed in the default model.
Transport of Sphingomyelin (D18:1/18:1) | Sm (D18:1/18:1), Sphingomyelin [cytosol] -> Sm (D18:1/18:1), Sphingomyelin [extracellular] | several | - | - | - Closed in the default model.
Transport of Sphingomyelin (D18:1/18:1), Vescicular | Sm (D18:1/18:1), Sphingomyelin [extracellular] -> Sm (D18:1/18:1), Sphingomyelin [cytosol] | several | - | - | 11581500, 10856719 Closed in the default model.
Transport of Sphingomyelin (D18:1/18:1), Active | ATP [cytosol] + H2O [cytosol] + Sm (D18:1/18:1), Sphingomyelin [cytosol] -> ADP [cytosol] + H+ [cytosol] + Pi [cytosol] + Sm (D18:1/18:1), Sphingomyelin [extracellular] | several | 3.6.3.44 | ABCB1 or ABCC1 | - Closed in the default model.
Transport of Sphingomyelin (D18:1/20:0) | Sm (D18:1/20:0), Sphingomyelin [cytosol] -> Sm (D18:1/20:0), Sphingomyelin [extracellular] | several | - | - | - Closed in the default model.
Transport of Sphingomyelin (D18:1/20:0), Vescicular | Sm (D18:1/20:0), Sphingomyelin [extracellular] -> Sm (D18:1/20:0), Sphingomyelin [cytosol] | several | - | - | 11581500, 10856719 Closed in the default model.
Transport of Sphingomyelin (D18:1/20:0), Active | ATP [cytosol] + H2O [cytosol] + Sm (D18:1/20:0), Sphingomyelin [cytosol] -> ADP [cytosol] + H+ [cytosol] + Pi [cytosol] + Sm (D18:1/20:0), Sphingomyelin [extracellular] | several | 3.6.3.44 | ABCB1 or ABCC1 | - Closed in the default model.
Transport of Sphingomyelin (D18:1/20:1) | Sm (D18:1/20:1), Sphingomyelin [cytosol] -> Sm (D18:1/20:1), Sphingomyelin [extracellular] | several | - | - | - Closed in the default model.
Transport of Sphingomyelin (D18:1/20:1), Vescicular | Sm (D18:1/20:1), Sphingomyelin [extracellular] -> Sm (D18:1/20:1), Sphingomyelin [cytosol] | several | - | - | 11581500, 10856719 Closed in the default model.
Transport of Sphingomyelin (D18:1/20:1), Active | ATP [cytosol] + H2O [cytosol] + Sm (D18:1/20:1), Sphingomyelin [cytosol] -> ADP [cytosol] + H+ [cytosol] + Pi [cytosol] + Sm (D18:1/20:1), Sphingomyelin [extracellular] | several | 3.6.3.44 | ABCB1 or ABCC1 | - Closed in the default model.
Transport of Sphingomyelin (D18:1/21:0) | Sm (D18:1/21:0), Sphingomyelin [cytosol] -> Sm (D18:1/21:0), Sphingomyelin [extracellular] | several | - | - | - Closed in the default model.
Transport of Sphingomyelin (D18:1/21:0), Vescicular | Sm (D18:1/21:0), Sphingomyelin [extracellular] -> Sm (D18:1/21:0), Sphingomyelin [cytosol] | several | - | - | 11581500, 10856719 Closed in the default model.
Transport of Sphingomyelin (D18:1/21:0), Active | ATP [cytosol] + H2O [cytosol] + Sm (D18:1/21:0), Sphingomyelin [cytosol] -> ADP [cytosol] + H+ [cytosol] + Pi [cytosol] + Sm (D18:1/21:0), Sphingomyelin [extracellular] | several | 3.6.3.44 | ABCB1 or ABCC1 | - Closed in the default model.
Transport of Sphingomyelin (D18:1/22:0) | Sm (D18:1/22:0), Sphingomyelin [cytosol] -> Sm (D18:1/22:0), Sphingomyelin [extracellular] | several | - | - | - Closed in the default model.
Transport of Sphingomyelin (D18:1/22:0), Vescicular Transport | Sm (D18:1/22:0), Sphingomyelin [extracellular] -> Sm (D18:1/22:0), Sphingomyelin [cytosol] | several | - | - | 11581500, 10856719 Closed in the default model.
Transport of Sphingomyelin (D18:1/22:0), Active Transport | ATP [cytosol] + H2O [cytosol] + Sm (D18:1/22:0), Sphingomyelin [cytosol] -> ADP [cytosol] + H+ [cytosol] + Pi [cytosol] + Sm (D18:1/22:0), Sphingomyelin [extracellular] | several | 3.6.3.44 | ABCB1 or ABCC1 | - Closed in the default model.
Transport of Sphingomyelin (D18:1/22:1) | Sm (D18:1/22:1), Sphingomyelin [cytosol] -> Sm (D18:1/22:1), Sphingomyelin [extracellular] | several | 2.3.1.13 | - | - Closed in the default model.
Transport of Sphingomyelin (D18:1/22:1), Vescicular | Sm (D18:1/22:1), Sphingomyelin [extracellular] -> Sm (D18:1/22:1), Sphingomyelin [cytosol] | several | - | - | 11581500, 10856719 Closed in the default model.
Transport of Sphingomyelin (D18:1/22:1), Active | ATP [cytosol] + H2O [cytosol] + Sm (D18:1/22:1), Sphingomyelin [cytosol] -> ADP [cytosol] + H+ [cytosol] + Pi [cytosol] + Sm (D18:1/22:1), Sphingomyelin [extracellular] | several | 3.6.3.44 | ABCB1 or ABCC1 | - Closed in the default model.
Transport of Sphingomyelin (D18:1/23:0) | Sm (D18:1/23:0), Sphingomyelin [cytosol] -> Sm (D18:1/23:0), Sphingomyelin [extracellular] | several | - | - | - Closed in the default model.
Transport of Sphingomyelin (D18:1/23:0), Vescicular | Sm (D18:1/23:0), Sphingomyelin [extracellular] -> Sm (D18:1/23:0), Sphingomyelin [cytosol] | several | - | - | 11581500, 10856719 Closed in the default model.
Transport of Sphingomyelin (D18:1/23:0), Active | ATP [cytosol] + H2O [cytosol] + Sm (D18:1/23:0), Sphingomyelin [cytosol] -> ADP [cytosol] + H+ [cytosol] + Pi [cytosol] + Sm (D18:1/23:0), Sphingomyelin [extracellular] | several | 3.6.3.44 | ABCB1 or ABCC1 | - Closed in the default model.
Transport of Sphingomyelin (D18:0/24:0) | Sm (D18:0/24:0), Sphingomyelin [cytosol] -> Sm (D18:0/24:0), Sphingomyelin [extracellular] | several | - | - | - Closed in the default model.
Transport of Sphingomyelin (D18:0/24:0), Vescicular Transport | Sm (D18:0/24:0), Sphingomyelin [extracellular] -> Sm (D18:0/24:0), Sphingomyelin [cytosol] | several | - | - | 11581500, 10856719 Closed in the default model.
Transport of Sphingomyelin (D18:0/24:0), Active Transport | ATP [cytosol] + H2O [cytosol] + Sm (D18:0/24:0), Sphingomyelin [cytosol] -> ADP [cytosol] + H+ [cytosol] + Pi [cytosol] + Sm (D18:0/24:0), Sphingomyelin [extracellular] | several | 3.6.3.44 | ABCB1 or ABCC1 | - Closed in the default model.
Transport of Sphingomyelin (D18:0/25:0) | Sm (D18:0/25:0), Sphingomyelin [cytosol] -> Sm (D18:0/25:0), Sphingomyelin [extracellular] | several | - | - | - Closed in the default model.
Transport of Sphingomyelin (D18:0/25:0), Vescicular Transport | Sm (D18:0/25:0), Sphingomyelin [extracellular] -> Sm (D18:0/25:0), Sphingomyelin [cytosol] | several | - | - | 11581500, 10856719 Closed in the default model.
Transport of Sphingomyelin (D18:0/25:0), Active Transport | ATP [cytosol] + H2O [cytosol] + Sm (D18:0/25:0), Sphingomyelin [cytosol] -> ADP [cytosol] + H+ [cytosol] + Pi [cytosol] + Sm (D18:0/25:0), Sphingomyelin [extracellular] | several | 3.6.3.44 | ABCB1 or ABCC1 | - Closed in the default model.
Transport of 2-Hydroxy-Isocaproate, Extracellular, Uptake | 2-Hydroxy-Isocaproate [extracellular] -> 2-Hydroxy-Isocaproate [cytosol] | several | 3.6.3.44 | - | - Closed in the default model.
Transport of 2-Hydroxy-Isocaproate, Extracellular, Secretion | 2-Hydroxy-Isocaproate [cytosol] -> 2-Hydroxy-Isocaproate [extracellular] | several | - | - | - Closed in the default model.
Facilitated Diffusion via Aquaporin into Extracellular Space | methylamine [cytosol] <-> methylamine [extracellular] | several | 3.6.3.44 | AQP8 | 15948717
Transport via Proton Antiport (Ammonium Transporter Rh Type C Or Type B) into Extracellular Space | H+ [cytosol] + methylamine [extracellular] -> H+ [extracellular] + methylamine [cytosol] | several | - | RHBG or RHCG | - Closed in the default model.
Uptake via Octn2 Transporter into Extracellular Space | Na+ [extracellular] + hexadecenoylcarnitine(9) [extracellular] -> hexadecenoylcarnitine(9) [cytosol] + Na+ [cytosol] | several | - | SLC1A5 or SLC22A5 | 9685390, 11306651 Closed in the default model.
Passive Diffusion into Extracellular Space | hexadecenoylcarnitine(9) [cytosol] <-> hexadecenoylcarnitine(9) [extracellular] | several | - | - | 26037250
Transport As Vitamin D | calcitriol [extracellular] -> calcitriol [cytosol] | several | - | NPC1L1 or SCARB1 or CD36 | -
Assumed Passive Diffusion into Extracellular Space | calcitriol [cytosol] -> calcitriol [extracellular] | several | - | - | - Closed in the default model.
Transport of Apo B, Extracellular | apoB100 [cytosol] -> apoB100 [extracellular] | several | - | - | - Closed in the default model.
Transport of Apo B, Extracellular | apoB100 [extracellular] -> apoB100 [cytosol] | several | - | - | - Closed in the default model.
Transport of Apo C1, Extracellular | apoC1 [cytosol] -> apoC1 [extracellular] | several | - | - | - Closed in the default model.
Transport of Apo C1, Extracellular | apoC1 [extracellular] -> apoC1 [cytosol] | several | - | - | - Closed in the default model.
Transport of Apo C2, Extracellular | apoC2 [cytosol] -> apoC2 [extracellular] | several | - | - | - Closed in the default model.
Transport of Apo C2, Extracellular | apoC2 [extracellular] -> apoC2 [cytosol] | several | - | - | - Closed in the default model.
Transport of Apo C3, Extracellular | apoC3 [cytosol] -> apoC3 [extracellular] | several | - | - | - Closed in the default model.
Transport of Apo C3, Extracellular | apoC3 [extracellular] -> apoC3 [cytosol] | several | - | - | - Closed in the default model.
Transport of Apo E, Extracellular | apoE [cytosol] -> apoE [extracellular] | several | - | - | - Closed in the default model.
Transport of Apo E, Extracellular | apoE [extracellular] -> apoE [cytosol] | several | - | - | - Closed in the default model.
12-Dehydrocholic acid ABC bile acid transporter | ATP [cytosol] + H2O [cytosol] + 12-Dehydrocholic acid; 12-Oxodeoxycholic acid; 12oxo-3alpha,7alpha-Dihydroxy-5beta-cholan-24-oic acid [cytosol] -> ADP [cytosol] + H+ [cytosol] + Pi [cytosol] + 12-Dehydrocholic acid; 12-Oxodeoxycholic acid; 12oxo-3alpha,7alpha-Dihydroxy-5beta-cholan-24-oic acid [extracellular] | several | - | ABCC2 or ABCB11 or ABCC3 or ABCC4 | 25210150, 26579438, 23506869 Closed in the default model.
12-Dehydrocholic acid transport via bicarbonate countertransport | HCO3- [cytosol] + 12-Dehydrocholic acid; 12-Oxodeoxycholic acid; 12oxo-3alpha,7alpha-Dihydroxy-5beta-cholan-24-oic acid [extracellular] -> HCO3- [extracellular] + 12-Dehydrocholic acid; 12-Oxodeoxycholic acid; 12oxo-3alpha,7alpha-Dihydroxy-5beta-cholan-24-oic acid [cytosol] | several | - | SLCO1B3 or SLCO1B1 or SLC51A or SLC51B | 25210150, 26579438 Closed in the default model.
12-Dehydrocholic acid transport via sodium cotransport | 2 Na+ [extracellular] + 12-Dehydrocholic acid; 12-Oxodeoxycholic acid; 12oxo-3alpha,7alpha-Dihydroxy-5beta-cholan-24-oic acid [extracellular] -> 2 Na+ [cytosol] + 12-Dehydrocholic acid; 12-Oxodeoxycholic acid; 12oxo-3alpha,7alpha-Dihydroxy-5beta-cholan-24-oic acid [cytosol] | several | - | SLC10A1 or SLC10A2 | 25210150, 26579438 Closed in the default model.
3-Dehydrochenodeoxycholic acid ABC bile acid transporter | ATP [cytosol] + H2O [cytosol] + 3-Dehydrochenodeoxychollyc acid; 7oxo-3alpha-hydroxy-5beta-cholan-24-oic acid [cytosol] -> ADP [cytosol] + H+ [cytosol] + Pi [cytosol] + 3-Dehydrochenodeoxychollyc acid; 7oxo-3alpha-hydroxy-5beta-cholan-24-oic acid [extracellular] | several | - | ABCC2 or ABCB11 or ABCC3 or ABCC4 | 25210150, 26579438, 23506869 Closed in the default model.
3-Dehydrochenodeoxycholic acid transport via bicarbonate countertransport | HCO3- [cytosol] + 3-Dehydrochenodeoxychollyc acid; 7oxo-3alpha-hydroxy-5beta-cholan-24-oic acid [extracellular] -> HCO3- [extracellular] + 3-Dehydrochenodeoxychollyc acid; 7oxo-3alpha-hydroxy-5beta-cholan-24-oic acid [cytosol] | several | - | SLCO1B3 or SLCO1B1 or SLC51A or SLC51B | 25210150, 26579438 Closed in the default model.
3-Dehydrochenodeoxycholic acid transport via sodium cotransport | 2 Na+ [extracellular] + 3-Dehydrochenodeoxychollyc acid; 7oxo-3alpha-hydroxy-5beta-cholan-24-oic acid [extracellular] -> 2 Na+ [cytosol] + 3-Dehydrochenodeoxychollyc acid; 7oxo-3alpha-hydroxy-5beta-cholan-24-oic acid [cytosol] | several | - | SLC10A1 or SLC10A2 | 25210150, 26579438 Closed in the default model.
3-Dehydrocholic acid  ABC bile acid transporter | ATP [cytosol] + H2O [cytosol] + 3-Dehydrocholic acid; 3oxo-7alpha,12alpha-Dihydroxy-5beta-cholan-24-oic acid [cytosol] -> ADP [cytosol] + H+ [cytosol] + Pi [cytosol] + 3-Dehydrocholic acid; 3oxo-7alpha,12alpha-Dihydroxy-5beta-cholan-24-oic acid [extracellular] | several | - | ABCC2 or ABCB11 or ABCC3 or ABCC4 | 25210150, 26579438, 23506869 Closed in the default model.
3-Dehydrocholic acid  transport via bicarbonate countertransport | HCO3- [cytosol] + 3-Dehydrocholic acid; 3oxo-7alpha,12alpha-Dihydroxy-5beta-cholan-24-oic acid [extracellular] -> HCO3- [extracellular] + 3-Dehydrocholic acid; 3oxo-7alpha,12alpha-Dihydroxy-5beta-cholan-24-oic acid [cytosol] | several | - | SLCO1B3 or SLCO1B1 or SLC51A or SLC51B | 25210150, 26579438 Closed in the default model.
3-Dehydrocholic acid  transport via sodium cotransport | 2 Na+ [extracellular] + 3-Dehydrocholic acid; 3oxo-7alpha,12alpha-Dihydroxy-5beta-cholan-24-oic acid [extracellular] -> 2 Na+ [cytosol] + 3-Dehydrocholic acid; 3oxo-7alpha,12alpha-Dihydroxy-5beta-cholan-24-oic acid [cytosol] | several | - | SLC10A1 or SLC10A2 | 25210150, 26579438 Closed in the default model.
3-dehydro-deoxycholic acid ABC bile acid transporter | ATP [cytosol] + H2O [cytosol] + 3-dehydro-Deoxycholate [cytosol] -> ADP [cytosol] + H+ [cytosol] + Pi [cytosol] + 3-dehydro-Deoxycholate [extracellular] | several | - | ABCC2 or ABCB11 or ABCC3 | 25210150, 26579438 Closed in the default model.
3-dehydro-deoxycholic acid transport via bicarbonate countertransport | HCO3- [cytosol] + 3-dehydro-Deoxycholate [extracellular] -> HCO3- [extracellular] + 3-dehydro-Deoxycholate [cytosol] | several | - | SLCO1B3 or SLCO1B1 or SLC51A or SLC51B | 25210150, 26579438 Closed in the default model.
3-dehydro-deoxycholic acid transport via sodium cotransport | 2 Na+ [extracellular] + 3-dehydro-Deoxycholate [extracellular] -> 2 Na+ [cytosol] + 3-dehydro-Deoxycholate [cytosol] | several | - | SLC10A1 or SLC10A2 | 25210150, 26579438 Closed in the default model.
3-dehydro-lithocholic acid ABC bile acid transporter | ATP [cytosol] + H2O [cytosol] + 3-dehydro-Lithocholate [cytosol] -> ADP [cytosol] + H+ [cytosol] + Pi [cytosol] + 3-dehydro-Lithocholate [extracellular] | several | - | ABCC2 or ABCB11 or ABCC3 | 25210150, 26579438 Closed in the default model.
3-dehydro-lithocholic acid transport via bicarbonate countertransport | HCO3- [cytosol] + 3-dehydro-Lithocholate [extracellular] -> HCO3- [extracellular] + 3-dehydro-Lithocholate [cytosol] | several | - | SLCO1B3 or SLCO1B1 or SLC51A or SLC51B | 25210150, 26579438 Closed in the default model.
3-dehydro-lithocholic acid transport via sodium cotransport | 2 Na+ [extracellular] + 3-dehydro-Lithocholate [extracellular] -> 2 Na+ [cytosol] + 3-dehydro-Lithocholate [cytosol] | several | - | SLC10A1 or SLC10A2 | 25210150, 26579438 Closed in the default model.
7-Dehydrochenodeoxycholic acid ABC bile acid transporter | ATP [cytosol] + H2O [cytosol] + 7-Dehydrochenodeoxycholic acid; 7oxo-3alpha-hydroxy-5beta-cholan-24-oic acid [cytosol] -> ADP [cytosol] + H+ [cytosol] + Pi [cytosol] + 7-Dehydrochenodeoxycholic acid; 7oxo-3alpha-hydroxy-5beta-cholan-24-oic acid [extracellular] | several | - | ABCC2 or ABCB11 or ABCC3 or ABCC4 | 25210150, 26579438, 23506869 Closed in the default model.
7-Dehydrochenodeoxycholic acid transport via bicarbonate countertransport | HCO3- [cytosol] + 7-Dehydrochenodeoxycholic acid; 7oxo-3alpha-hydroxy-5beta-cholan-24-oic acid [extracellular] -> HCO3- [extracellular] + 7-Dehydrochenodeoxycholic acid; 7oxo-3alpha-hydroxy-5beta-cholan-24-oic acid [cytosol] | several | - | SLCO1B3 or SLCO1B1 or SLC51A or SLC51B | 25210150, 26579438 Closed in the default model.
7-Dehydrochenodeoxycholic acid transport via sodium cotransport | 2 Na+ [extracellular] + 7-Dehydrochenodeoxycholic acid; 7oxo-3alpha-hydroxy-5beta-cholan-24-oic acid [extracellular] -> 2 Na+ [cytosol] + 7-Dehydrochenodeoxycholic acid; 7oxo-3alpha-hydroxy-5beta-cholan-24-oic acid [cytosol] | several | - | SLC10A1 or SLC10A2 | 25210150, 26579438 Closed in the default model.
7-Dehydrocholic acid ABC bile acid transporter | ATP [cytosol] + H2O [cytosol] + 7-Dehydrocholic acid; 7-Oxodeoxycholic acid; 7oxo-3alpha,12alpha-Dihydroxy-5beta-cholan-24-oic acid [cytosol] -> ADP [cytosol] + H+ [cytosol] + Pi [cytosol] + 7-Dehydrocholic acid; 7-Oxodeoxycholic acid; 7oxo-3alpha,12alpha-Dihydroxy-5beta-cholan-24-oic acid [extracellular] | several | - | ABCC2 or ABCB11 or ABCC3 or ABCC4 | 25210150, 26579438, 23506869 Closed in the default model.
7-Dehydrocholic acid transport via bicarbonate countertransport | HCO3- [cytosol] + 7-Dehydrocholic acid; 7-Oxodeoxycholic acid; 7oxo-3alpha,12alpha-Dihydroxy-5beta-cholan-24-oic acid [extracellular] -> HCO3- [extracellular] + 7-Dehydrocholic acid; 7-Oxodeoxycholic acid; 7oxo-3alpha,12alpha-Dihydroxy-5beta-cholan-24-oic acid [cytosol] | several | - | SLCO1B3 or SLCO1B1 or SLC51A or SLC51B | 25210150, 26579438 Closed in the default model.
7-Dehydrocholic acid transport via sodium cotransport | 2 Na+ [extracellular] + 7-Dehydrocholic acid; 7-Oxodeoxycholic acid; 7oxo-3alpha,12alpha-Dihydroxy-5beta-cholan-24-oic acid [extracellular] -> 2 Na+ [cytosol] + 7-Dehydrocholic acid; 7-Oxodeoxycholic acid; 7oxo-3alpha,12alpha-Dihydroxy-5beta-cholan-24-oic acid [cytosol] | several | - | SLC10A1 or SLC10A2 | 25210150, 26579438 Closed in the default model.
Cholic acid 3-sulfate ABC bile acid transporter | ATP [cytosol] + H2O [cytosol] + Cholic acid 3-sulfate [cytosol] -> ADP [cytosol] + H+ [cytosol] + Pi [cytosol] + Cholic acid 3-sulfate [extracellular] | several | - | ABCC2 or ABCC3 or ABCG2 or ABCC4 | 19131563, 25210150 Closed in the default model.
Cholic acid 3-sulfate transport via bicarbonate countertransport | HCO3- [cytosol] + Cholic acid 3-sulfate [extracellular] -> HCO3- [extracellular] + Cholic acid 3-sulfate [cytosol] | several | - | SLCO1B3 or SLCO1B1 | 19131563 Closed in the default model.
Coprostanol ABC bile acid transporter | ATP [cytosol] + H2O [cytosol] + Coprostanol [cytosol] -> ADP [cytosol] + H+ [cytosol] + Pi [cytosol] + Coprostanol [extracellular] | several | - | ABCC2 or ABCB11 or ABCC3 or ABCC4 | 25210150, 26579438, 23506869 Closed in the default model.
Coprostanol transport via bicarbonate countertransport | HCO3- [cytosol] + Coprostanol [extracellular] -> HCO3- [extracellular] + Coprostanol [cytosol] | several | - | SLCO1B3 or SLCO1B1 or SLC51A or SLC51B | 25210150, 26579438 Closed in the default model.
Coprostanol transport via sodium cotransport | 2 Na+ [extracellular] + Coprostanol [extracellular] -> 2 Na+ [cytosol] + Coprostanol [cytosol] | several | - | SLC10A1 or SLC10A2 | 25210150, 26579438 Closed in the default model.
Deoxycholic acid 3-sulfate ABC bile acid transporter | ATP [cytosol] + H2O [cytosol] + Deoxycholic acid 3-sulfate [cytosol] -> ADP [cytosol] + H+ [cytosol] + Pi [cytosol] + Deoxycholic acid 3-sulfate [extracellular] | several | - | ABCC2 or ABCC3 or ABCG2 or ABCC4 | 19131563, 25210150 Closed in the default model.
Deoxycholic acid 3-sulfate transport via bicarbonate countertransport | HCO3- [cytosol] + Deoxycholic acid 3-sulfate [extracellular] -> HCO3- [extracellular] + Deoxycholic acid 3-sulfate [cytosol] | several | - | SLCO1B3 or SLCO1B1 | 19131563 Closed in the default model.
Glycocholic acid 3-sulfate ABC bile acid transporter | ATP [cytosol] + H2O [cytosol] + Glycocholic acid 3-sulfate [cytosol] -> ADP [cytosol] + H+ [cytosol] + Pi [cytosol] + Glycocholic acid 3-sulfate [extracellular] | several | - | ABCC2 or ABCC3 or ABCG2 or ABCC4 | 19131563, 25210150 Closed in the default model.
Glycocholic acid 3-sulfate transport via bicarbonate countertransport | HCO3- [cytosol] + Glycocholic acid 3-sulfate [extracellular] -> HCO3- [extracellular] + Glycocholic acid 3-sulfate [cytosol] | several | - | SLCO1B3 or SLCO1B1 | 19131563 Closed in the default model.
Glycochenodeoxycholic acid 3-sulfate ABC bile acid transporter | ATP [cytosol] + H2O [cytosol] + Glycochenodeoxycholic acid 3-sulfate [cytosol] -> ADP [cytosol] + H+ [cytosol] + Pi [cytosol] + Glycochenodeoxycholic acid 3-sulfate [extracellular] | several | - | ABCC2 or ABCC3 or ABCG2 or ABCC4 | 19131563, 25210150 Closed in the default model.
Glycochenodeoxycholic acid 3-sulfate via bicarbonate countertransport | HCO3- [cytosol] + Glycochenodeoxycholic acid 3-sulfate [extracellular] -> HCO3- [extracellular] + Glycochenodeoxycholic acid 3-sulfate [cytosol] | several | - | SLCO1B3 or SLCO1B1 | 19131563 Closed in the default model.
Glycodeoxycholic acid 3-sulfate ABC bile acid transporter | ATP [cytosol] + H2O [cytosol] + Glycodeoxycholic acid 3-sulfate [cytosol] -> ADP [cytosol] + H+ [cytosol] + Pi [cytosol] + Glycodeoxycholic acid 3-sulfate [extracellular] | several | - | ABCC2 or ABCC3 or ABCG2 or ABCC4 | 19131563, 25210150 Closed in the default model.
Glycodeoxycholic acid 3-sulfate via bicarbonate countertransport | HCO3- [cytosol] + Glycodeoxycholic acid 3-sulfate [extracellular] -> HCO3- [extracellular] + Glycodeoxycholic acid 3-sulfate [cytosol] | several | - | SLCO1B3 or SLCO1B1 | 19131563 Closed in the default model.
Glycoursodeoxycholic acid 3-sulfate ABC bile acid transporter | ATP [cytosol] + H2O [cytosol] + Glycoursodeoxycholic acid 3-sulfate [cytosol] -> ADP [cytosol] + H+ [cytosol] + Pi [cytosol] + Glycoursodeoxycholic acid 3-sulfate [extracellular] | several | - | ABCC2 or ABCC3 or ABCG2 or ABCC4 | 19131563, 25210150 Closed in the default model.
Glycoursodeoxycholic acid 3-sulfate via bicarbonate countertransport | HCO3- [cytosol] + Glycoursodeoxycholic acid 3-sulfate [extracellular] -> HCO3- [extracellular] + Glycoursodeoxycholic acid 3-sulfate [cytosol] | several | - | SLCO1B3 or SLCO1B1 | 19131563 Closed in the default model.
hyocholic acid ABC bile acid transporter | ATP [cytosol] + H2O [cytosol] + Hyocholic acid; gamma-Muricholate [cytosol] -> ADP [cytosol] + H+ [cytosol] + Pi [cytosol] + Hyocholic acid; gamma-Muricholate [extracellular] | several | - | ABCC2 or ABCB11 or ABCC3 | 25210150, 26579438 Closed in the default model.
hyocholic acid transport via bicarbonate countertransport | HCO3- [cytosol] + Hyocholic acid; gamma-Muricholate [extracellular] -> HCO3- [extracellular] + Hyocholic acid; gamma-Muricholate [cytosol] | several | - | SLCO1B3 or SLCO1B1 or SLC51A or SLC51B | 25210150, 26579438 Closed in the default model.
Bile salt transport (hyocholic acid) | Hyocholic acid; gamma-Muricholate [cytosol] -> Hyocholic acid; gamma-Muricholate [endoplasmic reticulum] | several | - | - | 15975683 Closed in the default model.
hyocholic acid transport via sodium cotransport | 2 Na+ [extracellular] + Hyocholic acid; gamma-Muricholate [extracellular] -> 2 Na+ [cytosol] + Hyocholic acid; gamma-Muricholate [cytosol] | several | - | SLC10A1 or SLC10A2 | 25210150, 26579438 Closed in the default model.
Isochenodeoxycholic acid ABC bile acid transporter | ATP [cytosol] + H2O [cytosol] + Isochenodeoxycholic acid; 3beta,7alpha-Dihydroxy-5beta-cholanic acid [cytosol] -> ADP [cytosol] + H+ [cytosol] + Pi [cytosol] + Isochenodeoxycholic acid; 3beta,7alpha-Dihydroxy-5beta-cholanic acid [extracellular] | several | - | ABCC2 or ABCB11 or ABCC3 or ABCC4 | 25210150, 26579438, 23506869 Closed in the default model.
Isochenodeoxycholic acid transport via bicarbonate countertransport | HCO3- [cytosol] + Isochenodeoxycholic acid; 3beta,7alpha-Dihydroxy-5beta-cholanic acid [extracellular] -> HCO3- [extracellular] + Isochenodeoxycholic acid; 3beta,7alpha-Dihydroxy-5beta-cholanic acid [cytosol] | several | - | SLCO1B3 or SLCO1B1 or SLC51A or SLC51B | 25210150, 26579438 Closed in the default model.
Isochenodeoxycholic acid transport via sodium cotransport | 2 Na+ [extracellular] + Isochenodeoxycholic acid; 3beta,7alpha-Dihydroxy-5beta-cholanic acid [extracellular] -> 2 Na+ [cytosol] + Isochenodeoxycholic acid; 3beta,7alpha-Dihydroxy-5beta-cholanic acid [cytosol] | several | - | SLC10A1 or SLC10A2 | 25210150, 26579438 Closed in the default model.
Isocholic acid ABC bile acid transporter | ATP [cytosol] + H2O [cytosol] + Isochenodeoxycholic acid; 3beta,7alpha,12alpha-Trihydroxy-5beta-cholanic acid [cytosol] -> ADP [cytosol] + H+ [cytosol] + Pi [cytosol] + Isochenodeoxycholic acid; 3beta,7alpha,12alpha-Trihydroxy-5beta-cholanic acid [extracellular] | several | - | ABCC2 or ABCB11 or ABCC3 or ABCC4 | 25210150, 26579438, 23506869 Closed in the default model.
Isocholic acid transport via bicarbonate countertransport | HCO3- [cytosol] + Isochenodeoxycholic acid; 3beta,7alpha,12alpha-Trihydroxy-5beta-cholanic acid [extracellular] -> HCO3- [extracellular] + Isochenodeoxycholic acid; 3beta,7alpha,12alpha-Trihydroxy-5beta-cholanic acid [cytosol] | several | - | SLCO1B3 or SLCO1B1 or SLC51A or SLC51B | 25210150, 26579438 Closed in the default model.
Isocholic acid transport via sodium cotransport | 2 Na+ [extracellular] + Isochenodeoxycholic acid; 3beta,7alpha,12alpha-Trihydroxy-5beta-cholanic acid [extracellular] -> 2 Na+ [cytosol] + Isochenodeoxycholic acid; 3beta,7alpha,12alpha-Trihydroxy-5beta-cholanic acid [cytosol] | several | - | SLC10A1 or SLC10A2 | 25210150, 26579438 Closed in the default model.
Lithocholic acid 3-sulfate ABC bile acid transporter | ATP [cytosol] + H2O [cytosol] + Lithocholic acid 3-sulfate [cytosol] -> ADP [cytosol] + H+ [cytosol] + Pi [cytosol] + Lithocholic acid 3-sulfate [extracellular] | several | - | ABCC2 or ABCC3 or ABCG2 or ABCC4 | 19131563, 25210150 Closed in the default model.
Lithocholic acid 3-sulfate transport via bicarbonate countertransport | HCO3- [cytosol] + Lithocholic acid 3-sulfate [extracellular] -> HCO3- [extracellular] + Lithocholic acid 3-sulfate [cytosol] | several | - | SLCO1B3 or SLCO1B1 | 19131563 Closed in the default model.
Taurocholic acid 3-sulfate ABC bile acid transporter | ATP [cytosol] + H2O [cytosol] + Taurocholic acid 3-sulfate [cytosol] -> ADP [cytosol] + H+ [cytosol] + Pi [cytosol] + Taurocholic acid 3-sulfate [extracellular] | several | - | ABCC2 or ABCC3 or ABCG2 or ABCC4 | 19131563, 25210150 Closed in the default model.
Taurocholic acid 3-sulfate transport via bicarbonate countertransport | HCO3- [cytosol] + Taurocholic acid 3-sulfate [extracellular] -> HCO3- [extracellular] + Taurocholic acid 3-sulfate [cytosol] | several | - | SLCO1B3 or SLCO1B1 | 19131563 Closed in the default model.
Taurochenodeoxycholic acid 3-sulfate ABC bile acid transporter | ATP [cytosol] + H2O [cytosol] + Taurochenodeoxycholic acid 3-sulfate [cytosol] -> ADP [cytosol] + H+ [cytosol] + Pi [cytosol] + Taurochenodeoxycholic acid 3-sulfate [extracellular] | several | - | ABCC2 or ABCC3 or ABCG2 or ABCC4 | 19131563, 25210150 Closed in the default model.
Taurochenodeoxycholic acid 3-sulfate transport via bicarbonate countertransport | HCO3- [cytosol] + Taurochenodeoxycholic acid 3-sulfate [extracellular] -> HCO3- [extracellular] + Taurochenodeoxycholic acid 3-sulfate [cytosol] | several | - | SLCO1B3 or SLCO1B1 | 19131563 Closed in the default model.
Taurodeoxycholic acid 3-sulfate ABC bile acid transporter | ATP [cytosol] + H2O [cytosol] + Taurodeoxycholic acid 3-sulfate [cytosol] -> ADP [cytosol] + H+ [cytosol] + Pi [cytosol] + Taurodeoxycholic acid 3-sulfate [extracellular] | several | - | ABCC2 or ABCC3 or ABCG2 or ABCC4 | 19131563, 25210150 Closed in the default model.
Taurodeoxycholic acid 3-sulfate transport via bicarbonate countertransport | HCO3- [cytosol] + Taurodeoxycholic acid 3-sulfate [extracellular] -> HCO3- [extracellular] + Taurodeoxycholic acid 3-sulfate [cytosol] | several | - | SLCO1B3 or SLCO1B1 | 19131563 Closed in the default model.
taurohyocholic acid ABC bile acid transporter | ATP [cytosol] + H2O [cytosol] + Taurohyocholic acid; N-(3alpha,6alpha,7alpha-Trihydroxy-5beta-cholan-24-oyl)taurine [cytosol] -> ADP [cytosol] + H+ [cytosol] + Pi [cytosol] + Taurohyocholic acid; N-(3alpha,6alpha,7alpha-Trihydroxy-5beta-cholan-24-oyl)taurine [extracellular] | several | - | ABCC2 or ABCB11 or ABCC3 | 25210150, 26579438 Closed in the default model.
taurohyocholic acid transport via bicarbonate countertransport | HCO3- [cytosol] + Taurohyocholic acid; N-(3alpha,6alpha,7alpha-Trihydroxy-5beta-cholan-24-oyl)taurine [extracellular] -> HCO3- [extracellular] + Taurohyocholic acid; N-(3alpha,6alpha,7alpha-Trihydroxy-5beta-cholan-24-oyl)taurine [cytosol] | several | - | SLCO1B3 or SLCO1B1 or SLC51A or SLC51B | 25210150, 26579438 Closed in the default model.
taurohyocholic acid transport via sodium cotransport | 2 Na+ [extracellular] + Taurohyocholic acid; N-(3alpha,6alpha,7alpha-Trihydroxy-5beta-cholan-24-oyl)taurine [extracellular] -> 2 Na+ [cytosol] + Taurohyocholic acid; N-(3alpha,6alpha,7alpha-Trihydroxy-5beta-cholan-24-oyl)taurine [cytosol] | several | - | SLC10A1 or SLC10A2 | 25210150, 26579438 Closed in the default model.
Tauroursodeoxycholic acid 3-sulfate ABC bile acid transporter | ATP [cytosol] + H2O [cytosol] + Tauroursodeoxycholic acid 3-sulfate [cytosol] -> ADP [cytosol] + H+ [cytosol] + Pi [cytosol] + Tauroursodeoxycholic acid 3-sulfate [extracellular] | several | - | ABCC2 or ABCC3 or ABCG2 or ABCC4 | 19131563, 25210150 Closed in the default model.
Tauroursodeoxycholic acid 3-sulfate transport via bicarbonate countertransport | HCO3- [cytosol] + Tauroursodeoxycholic acid 3-sulfate [extracellular] -> HCO3- [extracellular] + Tauroursodeoxycholic acid 3-sulfate [cytosol] | several | - | SLCO1B3 or SLCO1B1 | 19131563 Closed in the default model.
Ursocholic acid ABC bile acid transporter | ATP [cytosol] + H2O [cytosol] + Ursocholic acid; 3alpha,7beta,12alpha-Trihydroxy-5beta-cholan-24-oic acid; 3alpha,7beta,12alpha-Trihydroxy-5beta-cholanic acid; 7beta-Hydroxyisocholic acid; 7-Epicholic acid [cytosol] -> ADP [cytosol] + H+ [cytosol] + Pi [cytosol] + Ursocholic acid; 3alpha,7beta,12alpha-Trihydroxy-5beta-cholan-24-oic acid; 3alpha,7beta,12alpha-Trihydroxy-5beta-cholanic acid; 7beta-Hydroxyisocholic acid; 7-Epicholic acid [extracellular] | several | - | ABCC2 or ABCB11 or ABCC3 or ABCC4 | 25210150, 26579438, 23506869 Closed in the default model.
Ursocholic acid transport via bicarbonate countertransport | HCO3- [cytosol] + Ursocholic acid; 3alpha,7beta,12alpha-Trihydroxy-5beta-cholan-24-oic acid; 3alpha,7beta,12alpha-Trihydroxy-5beta-cholanic acid; 7beta-Hydroxyisocholic acid; 7-Epicholic acid [extracellular] -> HCO3- [extracellular] + Ursocholic acid; 3alpha,7beta,12alpha-Trihydroxy-5beta-cholan-24-oic acid; 3alpha,7beta,12alpha-Trihydroxy-5beta-cholanic acid; 7beta-Hydroxyisocholic acid; 7-Epicholic acid [cytosol] | several | - | SLCO1B3 or SLCO1B1 or SLC51A or SLC51B | 25210150, 26579438 Closed in the default model.
Ursocholic acid transport via sodium cotransport | 2 Na+ [extracellular] + Ursocholic acid; 3alpha,7beta,12alpha-Trihydroxy-5beta-cholan-24-oic acid; 3alpha,7beta,12alpha-Trihydroxy-5beta-cholanic acid; 7beta-Hydroxyisocholic acid; 7-Epicholic acid [extracellular] -> 2 Na+ [cytosol] + Ursocholic acid; 3alpha,7beta,12alpha-Trihydroxy-5beta-cholan-24-oic acid; 3alpha,7beta,12alpha-Trihydroxy-5beta-cholanic acid; 7beta-Hydroxyisocholic acid; 7-Epicholic acid [cytosol] | several | - | SLC10A1 or SLC10A2 | 25210150, 26579438 Closed in the default model.
MAR10082 | ATP [cytosol] + H2O [cytosol] + omega-muricholic acid [cytosol] -> ADP [cytosol] + H+ [cytosol] + Pi [cytosol] + omega-muricholic acid [extracellular] | several | - | ABCB11 or ABCC3 | 17404808, 19498215 Closed in the default model.
MAR10118 | 2 Na+ [extracellular] + omega-muricholic acid [extracellular] -> 2 Na+ [cytosol] + omega-muricholic acid [cytosol] | several | - | SLC10A1 | 17404808, 19498215 Closed in the default model.
MAR10103 | ATP [cytosol] + H2O [cytosol] + hyocholic acid [cytosol] -> ADP [cytosol] + H+ [cytosol] + Pi [cytosol] + hyocholic acid [extracellular] | several | - | ABCB11 or ABCC3 | 17404808, 19498215 Closed in the default model.
MAR10119 | 2 Na+ [extracellular] + hyocholic acid [extracellular] -> 2 Na+ [cytosol] + hyocholic acid [cytosol] | several | - | SLC10A1 | 17404808, 19498215 Closed in the default model.
MAR10110 | ATP [cytosol] + H2O [cytosol] + dehydrocholic acid [cytosol] -> ADP [cytosol] + H+ [cytosol] + Pi [cytosol] + dehydrocholic acid [extracellular] | several | - | ABCB11 or ABCC3 | 17404808, 19498215 Closed in the default model.
MAR10120 | 2 Na+ [extracellular] + dehydrocholic acid [extracellular] -> 2 Na+ [cytosol] + dehydrocholic acid [cytosol] | several | - | SLC10A1 | 17404808, 19498215 Closed in the default model.
MAR10125 | ATP [cytosol] + H2O [cytosol] + tauro-hyodeoxycholic acid [cytosol] -> ADP [cytosol] + H+ [cytosol] + Pi [cytosol] + tauro-hyodeoxycholic acid [extracellular] | several | - | ABCB11 or ABCC3 | 17404808, 19498215 Closed in the default model.
MAR10127 | 2 Na+ [extracellular] + tauro-hyodeoxycholic acid [extracellular] -> 2 Na+ [cytosol] + tauro-hyodeoxycholic acid [cytosol] | several | - | SLC10A1 | 17404808, 19498215 Closed in the default model.
Boundary reactions, extracellular, both ways: lathosterol.

Subsystem: Transport reactions